Biosynthesis of secondary metabolites - Thioclava litoralis (part 2 of 2)
KEGG pathway tlb01110
Organism: Thioclava litoralis (Prokaryotes > Bacteria > Alphaproteobacteria > Thioclava)
Genes are placed on KEGG's reference pathway by orthology. The organism may not use every step.
Only part of this genome's gene assignments is listed here.

## Further reactions
* GTP <=> 2,5-Diamino-6-(5-phospho-D-ribosylamino)pyrimidin-4(3H)-one. GTP + 4 H2O <=> Formate + 2,5-Diamino-6-(5-phospho-D-ribosylamino)pyrimidin-4(3H)-one + 2 Orthophosphate (R00425, EC 3.5.4.25). Catalysed by GTP cyclohydrolase II: ribA (RPE78_06590); 3,4-dihydroxy 2-butanone 4-phosphate synthase / GTP cyclohydrolase II: ribB (RPE78_02425).
* 2,5-Diamino-6-(5-phospho-D-ribosylamino)pyrimidin-4(3H)-one <=> 5-Amino-6-(5'-phosphoribosylamino)uracil. 2,5-Diamino-6-(5-phospho-D-ribosylamino)pyrimidin-4(3H)-one + H2O <=> 5-Amino-6-(5'-phosphoribosylamino)uracil + Ammonia (R03459, EC 3.5.4.26). Catalysed by diaminohydroxyphosphoribosylaminopyrimidine deaminase / 5-amino-6-(5-phosphoribosylamino)uracil reductase: ribD (RPE78_02450).
* 5-Amino-6-(5'-phosphoribosylamino)uracil <=> 5-Amino-6-(5'-phospho-D-ribitylamino)uracil. 5-Amino-6-(5'-phospho-D-ribitylamino)uracil + NADP+ <=> 5-Amino-6-(5'-phosphoribosylamino)uracil + NADPH + H+ (R03458, EC 1.1.1.193). Catalysed by diaminohydroxyphosphoribosylaminopyrimidine deaminase / 5-amino-6-(5-phosphoribosylamino)uracil reductase: ribD.
* D-Ribulose 5-phosphate <=> L-3,4-Dihydroxybutan-2-one 4-phosphate. D-Ribulose 5-phosphate <=> L-3,4-Dihydroxybutan-2-one 4-phosphate + Formate (R07281, EC 4.1.99.12). Catalysed by 3,4-dihydroxy 2-butanone 4-phosphate synthase / GTP cyclohydrolase II: ribB.
* Demethylmenaquinol <=> Menaquinol. Demethylmenaquinol + S-Adenosyl-L-methionine <=> Menaquinol + S-Adenosyl-L-homocysteine (R09736, EC 2.1.1.163). Catalysed by demethylmenaquinone methyltransferase / 2-methoxy-6-polyprenyl-1,4-benzoquinol methylase: ubiE.
* D-Mannose 6-phosphate <=> D-Mannose 1-phosphate (R01818, EC 5.4.2.8). Catalysed by phosphomannomutase: RPE78_17320.
* Glycine <=> 5-Aminolevulinate. Succinyl-CoA + Glycine <=> 5-Aminolevulinate + CoA + CO2 (R00830, EC 2.3.1.37). Catalysed by 5-aminolevulinate synthase: hemA (RPE78_17080).
* Indoleglycerol phosphate <=> Indole. Indoleglycerol phosphate <=> Indole + D-Glyceraldehyde 3-phosphate (R02340, EC 4.2.1.20). Catalysed by tryptophan synthase alpha chain: trpA.
* L-Methionine <=> S-Adenosyl-L-methionine. Orthophosphate + Diphosphate + S-Adenosyl-L-methionine <=> ATP + L-Methionine + H2O (R00177, EC 2.5.1.6). Catalysed by S-adenosylmethionine synthetase: metK (RPE78_16865).
* O-Phospho-L-serine <=> N-[(2S)-2-Amino-2-carboxyethyl]-L-glutamate. O-Phospho-L-serine + L-Glutamate <=> N-[(2S)-2-Amino-2-carboxyethyl]-L-glutamate + Orthophosphate (R11705, EC 2.5.1.140). Catalysed by N-(2-amino-2-carboxyethyl)-L-glutamate synthase: sbnA (RPE78_06735).
* L-Serine <=> O-Acetyl-L-serine. L-Serine + Acetyl-CoA <=> O-Acetyl-L-serine + CoA (R00586, EC 2.3.1.30). Catalysed by serine O-acetyltransferase: cysE (RPE78_13530).
* O-Phospho-L-homoserine <=> L-Threonine. O-Phospho-L-homoserine + H2O <=> L-Threonine + Orthophosphate (R01466, EC 4.2.3.1). Catalysed by threonine synthase: thrC (RPE78_03890), thrC (RPE78_06715).
* trans,trans-Farnesyl diphosphate <=> di-trans,poly-cis-Undecaprenyl diphosphate. trans,trans-Farnesyl diphosphate + 8 Isopentenyl diphosphate <=> di-trans,poly-cis-Undecaprenyl diphosphate + 8 Diphosphate (R06447, EC 2.5.1.31). Catalysed by undecaprenyl diphosphate synthase: uppS (RPE78_13165).
* Acyl-carrier protein + Malonyl-CoA <=> Malonyl-[acyl-carrier protein]. Malonyl-CoA + Acyl-carrier protein <=> CoA + Malonyl-[acyl-carrier protein] (R01626, EC 2.3.1.39). Catalysed by [acyl-carrier-protein] S-malonyltransferase: fabD (RPE78_13650).
* Acetyl-CoA <=> Malonyl-CoA. ATP + Acetyl-CoA + HCO3- <=> ADP + Orthophosphate + Malonyl-CoA (R00742, EC 6.4.1.2). Catalysed by acetyl-CoA carboxylase carboxyl transferase subunit alpha: RPE78_05400; acetyl-CoA carboxylase carboxyl transferase subunit beta: accD (RPE78_06410).
* Acetaldehyde <=> Acetate. Acetaldehyde + NAD+ + H2O <=> Acetate + NADH + H+ (R00710, EC 1.2.1.3). Catalysed by aldehyde dehydrogenase (NAD+): RPE78_07190.
* Acetate <=> Acetyl-CoA. ATP + Acetate + CoA <=> AMP + Diphosphate + Acetyl-CoA (R00235, EC 6.2.1.1). Catalysed by acetyl-CoA synthetase: acs (RPE78_01370).
* Acetaldehyde <=> Acetate. Acetaldehyde + NADP+ + H2O <=> Acetate + NADPH + H+ (R00711, EC 1.2.1.-). Catalysed by aldehyde dehydrogenase: adh (RPE78_13200).
* Malonyl-CoA <=> Dodecanoyl-[acyl-carrier protein]. Malonyl-CoA + Acetyl-CoA <=> Dodecanoyl-[acyl-carrier protein] (R11671). Catalysed by 3-oxoacyl-[acyl-carrier protein] reductase: RPE78_10535, RPE78_15305; [acyl-carrier-protein] S-malonyltransferase: fabD.
* Pyruvate <=> Phosphoenolpyruvate. ATP + Pyruvate <=> ADP + Phosphoenolpyruvate (R00200, EC 2.7.1.40). Catalysed by pyruvate kinase: RPE78_03835, pyk (RPE78_05360).
* Pyruvate <=> Acetyl-CoA. Pyruvate + CoA + NAD+ <=> Acetyl-CoA + CO2 + NADH + H+ (R00209, EC 1.2.1.104). Catalysed by pyruvate dehydrogenase E1 component subunit alpha: pdhA (RPE78_13515); dihydrolipoyl dehydrogenase: lpdA.
* Sinapyl alcohol <=> Syringyl lignin (R03919, EC 1.11.1.21). Catalysed by catalase-peroxidase: katG (RPE78_17700).
* Coniferyl alcohol <=> Guaiacyl lignin (R02596, EC 1.11.1.21). Catalysed by catalase-peroxidase: katG.
* 4-Coumaryl alcohol <=> p-Hydroxyphenyl lignin (R04007, EC 1.11.1.21). Catalysed by catalase-peroxidase: katG.
* Dimethylallyl diphosphate <=> tRNA containing 6-isopentenyladenosine. Dimethylallyl diphosphate + tRNA adenine <=> Diphosphate + tRNA containing 6-isopentenyladenosine (R01122, EC 2.5.1.75). Catalysed by tRNA dimethylallyltransferase: miaA (RPE78_13180).
* Dimethylallyl diphosphate <=> 1-Hydroxy-2-methyl-2-butenyl 4-diphosphate. Dimethylallyl diphosphate + 2 Oxidized ferredoxin + H2O <=> 1-Hydroxy-2-methyl-2-butenyl 4-diphosphate + 2 Reduced ferredoxin + 2 H+ (R08210, EC 1.17.7.4). Catalysed by 4-hydroxy-3-methylbut-2-en-1-yl diphosphate reductase: ispH.
* Diacetyl <=> (S)-Acetoin. Diacetyl + NADH + H+ <=> (S)-Acetoin + NAD+ (R09078, EC 1.1.1.304). Catalysed by meso-butanediol dehydrogenase / (S,S)-butanediol dehydrogenase / diacetyl reductase: RPE78_17930.
* 2-Oxoglutarate <=> Succinyl-CoA. 2-Oxoglutarate + CoA + NAD+ <=> Succinyl-CoA + CO2 + NADH + H+ (R08549, EC 1.2.1.105). Catalysed by dihydrolipoyl dehydrogenase: lpdA; 2-oxoglutarate dehydrogenase E2 component (dihydrolipoamide succinyltransferase): odhB (RPE78_08215).
* L-Glutamate <=> 2-Oxoglutarate. 2 L-Glutamate + NADP+ <=> L-Glutamine + 2-Oxoglutarate + NADPH + H+ (R00114, EC 1.4.1.13). Catalysed by glutamate synthase (NADPH) large chain: gltB (RPE78_05800).
* L-Glutamate <=> L-Glutamyl 5-phosphate. ATP + L-Glutamate <=> ADP + L-Glutamyl 5-phosphate (R00239, EC 2.7.2.11). Catalysed by glutamate 5-kinase: proB (RPE78_01045).
* N-Acetyl-L-glutamate <=> N-Acetyl-L-glutamate 5-phosphate. ATP + N-Acetyl-L-glutamate <=> ADP + N-Acetyl-L-glutamate 5-phosphate (R02649, EC 2.7.2.8). Catalysed by acetylglutamate kinase: argB (RPE78_03170).
* L-Glutamate + L-Aspartate 4-semialdehyde <=> 2-Oxoglutarate + L-2,4-Diaminobutanoate (R06977, EC 2.6.1.76). Catalysed by diaminobutyrate-2-oxoglutarate transaminase: ectB (RPE78_07845).
* Uroporphyrinogen I <=> Coproporphyrinogen I. Uroporphyrinogen I <=> Coproporphyrinogen I + 4 CO2 (R04972, EC 4.1.1.37). Catalysed by uroporphyrinogen decarboxylase: hemE.
* Heme <=> Heme O. Heme + H2O + trans,trans-Farnesyl diphosphate <=> Heme O + Diphosphate (R07411, EC 2.5.1.141). Catalysed by heme o synthase: cyoE (RPE78_03900).
* 3-Phospho-D-glycerate <=> 3-Phospho-D-glyceroyl phosphate. ATP + 3-Phospho-D-glycerate <=> ADP + 3-Phospho-D-glyceroyl phosphate (R01512, EC 2.7.2.3). Catalysed by phosphoglycerate kinase: RPE78_13495.
* 3-Phospho-D-glycerate <=> 3-Phosphonooxypyruvate. 3-Phospho-D-glycerate + NAD+ <=> 3-Phosphonooxypyruvate + NADH + H+ (R01513, EC 1.1.1.95). Catalysed by D-3-phosphoglycerate dehydrogenase / 2-oxoglutarate reductase: serA (RPE78_07335).
* L-Serine <=> Pyruvate. L-Serine <=> Pyruvate + Ammonia (R00220, EC 4.3.1.19). Catalysed by threonine dehydratase: ilvA (RPE78_06290).
* L-Serine <=> O-Phospho-L-serine. O-Phospho-L-serine + H2O <=> L-Serine + Orthophosphate (R00582, EC 3.1.3.3). Catalysed by phosphoserine phosphatase: serB (RPE78_07345).
* O-Phospho-L-serine <=> 3-Phosphonooxypyruvate. O-Phospho-L-serine + 2-Oxoglutarate <=> 3-Phosphonooxypyruvate + L-Glutamate (R04173, EC 2.6.1.52). Catalysed by phosphoserine aminotransferase: RPE78_07340.
* L-Homocysteine <=> L-Methionine. 5-Methyltetrahydrofolate + L-Homocysteine <=> Tetrahydrofolate + L-Methionine (R00946, EC 2.1.1.13). Catalysed by 5-methyltetrahydrofolate--homocysteine methyltransferase: bmt (RPE78_10695), metH (RPE78_12800).
* 2-(2'-Methylthio)ethylmalic acid <=> 3-(2'-Methylthio)ethylmalic acid (R08620, EC 4.2.1.170). Catalysed by 3-isopropylmalate/(R)-2-methylmalate dehydratase large subunit: leuC.
* 2-Oxo-5-methylthiopentanoic acid <=> Homomethionine. 2-Oxo-5-methylthiopentanoic acid + L-Amino acid <=> Homomethionine + 2-Oxo acid (R08622, EC 2.6.1.-). Catalysed by branched-chain amino acid aminotransferase: RPE78_04190.
* L-Homocysteine <=> L-Methionine. 5-Methyltetrahydropteroyltri-L-glutamate + L-Homocysteine <=> Tetrahydropteroyltri-L-glutamate + L-Methionine (R04405, EC 2.1.1.14). Catalysed by 5-methyltetrahydropteroyltriglutamate--homocysteine methyltransferase: RPE78_16280.
* 2-Phospho-D-glycerate <=> Phosphoenolpyruvate. 2-Phospho-D-glycerate <=> Phosphoenolpyruvate + H2O (R00658, EC 4.2.1.11). Catalysed by enolase 1/2/3: eno (RPE78_13460).
* 2-Phospho-D-glycerate <=> 3-Phospho-D-glycerate (R01518, EC 5.4.2.12). Catalysed by 2,3-bisphosphoglycerate-independent phosphoglycerate mutase: gpmI (RPE78_06120).
* Ammonia <=> L-Glutamine. L-Glutamine + H2O <=> L-Glutamate + Ammonia (R00256, EC 3.5.1.2, 6.3.5.5). Catalysed by glutaminase: RPE78_16600; carbamoyl-phosphate synthase large subunit: carB; carbamoyl-phosphate synthase small subunit: carA; phosphoribosylformylglycinamidine synthase subunit PurQ / glutaminase: purQ (RPE78_10715).
* L-Proline <=> (S)-1-Pyrroline-5-carboxylate. L-Proline + Quinone <=> (S)-1-Pyrroline-5-carboxylate + Hydroquinone (R01253, EC 1.5.5.2). Catalysed by RHH-type transcriptional regulator, proline utilization regulon repressor / proline dehydrogenase / delta 1-pyrroline-5-carboxylate dehydrogenase: putA (RPE78_05300).
* ATP + Glycerol <=> ADP + sn-Glycerol 3-phosphate (R00847, EC 2.7.1.30). Catalysed by glycerol kinase: glpK (RPE78_00010).
* Links D-Glyceraldehyde and D-Glycerate. D-Glyceraldehyde + NAD+ + H2O <=> D-Glycerate + NADH + H+ (R01752, EC 1.2.1.3). Catalysed by aldehyde dehydrogenase (NAD+): RPE78_07190.
* CDP-diacylglycerol <=> Phosphatidylserine. CDP-diacylglycerol + L-Serine <=> CMP + Phosphatidylserine (R01800, EC 2.7.8.8). Catalysed by CDP-diacylglycerol---serine O-phosphatidyltransferase: pssA (RPE78_10770).
* ADP <=> ATP. ATP + NDP <=> ADP + Nucleoside triphosphate (R00331, EC 2.7.4.6). Catalysed by nucleoside-diphosphate kinase: ndk (RPE78_11925).
* N-Acetyl-L-glutamate 5-semialdehyde <=> N-Acetyl-L-glutamate 5-phosphate. N-Acetyl-L-glutamate 5-semialdehyde + Orthophosphate + NADP+ <=> N-Acetyl-L-glutamate 5-phosphate + NADPH + H+ (R03443, EC 1.2.1.38). Catalysed by N-acetyl-gamma-glutamyl-phosphate reductase: argC (RPE78_04930).
* sn-Glycerol 3-phosphate <=> 1-Acyl-sn-glycerol 3-phosphate. Acyl phosphate + sn-Glycerol 3-phosphate <=> 1-Acyl-sn-glycerol 3-phosphate + Orthophosphate (R12241, EC 2.3.1.275). Catalysed by acyl phosphate:glycerol-3-phosphate acyltransferase: plsY (RPE78_04555).
* D-Ribulose 5-phosphate <=> D-Xylulose 5-phosphate (R01529, EC 5.1.3.1). Catalysed by ribulose-phosphate 3-epimerase: rpe (RPE78_12595).
* 2-Polyprenyl-6-methoxyphenol <=> 2-Polyprenyl-6-methoxy-1,4-benzoquinone. 2-Polyprenyl-6-methoxyphenol + Oxygen <=> 2-Polyprenyl-6-methoxy-1,4-benzoquinone + H2O (R08773, EC 1.14.13.-). Catalysed by 2-octaprenyl-6-methoxyphenol hydroxylase: RPE78_10360.
* 2-Polyprenyl-6-methoxy-1,4-benzoquinone <=> 2-Polyprenyl-3-methyl-6-methoxy-1,4-benzoquinone. 2-Polyprenyl-6-methoxy-1,4-benzoquinone + S-Adenosyl-L-methionine <=> 2-Polyprenyl-3-methyl-6-methoxy-1,4-benzoquinone + S-Adenosyl-L-homocysteine (R08774). Catalysed by demethylmenaquinone methyltransferase / 2-methoxy-6-polyprenyl-1,4-benzoquinol methylase: ubiE.
* D-Fructose 1,6-bisphosphate <=> Glycerone phosphate + D-Glyceraldehyde 3-phosphate (R01068, EC 4.1.2.13). Catalysed by fructose-bisphosphate aldolase, class I: RPE78_13490.
* D-Glyceraldehyde 3-phosphate <=> Glycerone phosphate (R01015, EC 5.3.1.1). Catalysed by triosephosphate isomerase (TIM): tpiA (RPE78_00285).
* D-Glyceraldehyde 3-phosphate <=> 3-Phospho-D-glyceroyl phosphate. D-Glyceraldehyde 3-phosphate + Orthophosphate + NAD+ <=> 3-Phospho-D-glyceroyl phosphate + NADH + H+ (R01061, EC 1.2.1.12). Catalysed by glyceraldehyde 3-phosphate dehydrogenase (phosphorylating): gap (RPE78_00525), gap (RPE78_00535).
* D-Glyceraldehyde 3-phosphate + D-Fructose 6-phosphate <=> D-Erythrose 4-phosphate + D-Xylulose 5-phosphate. D-Fructose 6-phosphate + D-Glyceraldehyde 3-phosphate <=> D-Erythrose 4-phosphate + D-Xylulose 5-phosphate (R01067, EC 2.2.1.1). Catalysed by transketolase: tkt (RPE78_00475).
* D-Glyceraldehyde 3-phosphate + Sedoheptulose 7-phosphate <=> D-Xylulose 5-phosphate + D-Ribose 5-phosphate. Sedoheptulose 7-phosphate + D-Glyceraldehyde 3-phosphate <=> D-Ribose 5-phosphate + D-Xylulose 5-phosphate (R01641, EC 2.2.1.1). Catalysed by transketolase: tkt.
* D-Ribose 5-phosphate <=> D-Ribulose 5-phosphate (R01056, EC 5.3.1.6). Catalysed by ribose 5-phosphate isomerase A: rpiA (RPE78_01800).
* D-Glyceraldehyde 3-phosphate + Sedoheptulose 7-phosphate <=> D-Erythrose 4-phosphate + D-Fructose 6-phosphate. Sedoheptulose 7-phosphate + D-Glyceraldehyde 3-phosphate <=> D-Erythrose 4-phosphate + D-Fructose 6-phosphate (R08575, EC 2.2.1.2). Catalysed by transaldolase: fsa (RPE78_04100).
* D-Fructose 6-phosphate <=> D-Fructose 1,6-bisphosphate. D-Fructose 1,6-bisphosphate + H2O <=> D-Fructose 6-phosphate + Orthophosphate (R00762, EC 3.1.3.11). Catalysed by fructose-1,6-bisphosphatase I: RPE78_11195; fructose-1,6-bisphosphatase II / sedoheptulose-1,7-bisphosphatase: glpX (RPE78_02540).
* 2-Oxoadipate <=> Glutaryl-CoA. 2-Oxoadipate + CoA + NAD+ <=> Glutaryl-CoA + CO2 + NADH + H+ (R01933, EC 1.2.1.-). Catalysed by dihydrolipoyl dehydrogenase: lpdA; 2-oxoglutarate dehydrogenase E2 component (dihydrolipoamide succinyltransferase): odhB.
* Indole <=> L-Tryptophan. L-Serine + Indole <=> L-Tryptophan + H2O (R00674, EC 4.2.1.20). Catalysed by tryptophan synthase alpha chain: trpA.
* L-Arginine <=> Urea + L-Ornithine. L-Arginine + H2O <=> L-Ornithine + Urea (R00551, EC 3.5.3.1). Catalysed by arginase: rocF (RPE78_11205), rocF (RPE78_17125).
* Agmatine <=> Putrescine. Agmatine + H2O <=> Putrescine + Urea (R01157, EC 3.5.3.11). Catalysed by agmatinase: speB (RPE78_11935).
* (S)-Malate <=> Oxaloacetate. (S)-Malate + Quinone <=> Oxaloacetate + Hydroquinone (R00361, EC 1.1.5.4). Catalysed by malate dehydrogenase (quinone): mqo (RPE78_17450).
* (S)-Malate <=> Fumarate. (S)-Malate <=> Fumarate + H2O (R01082, EC 4.2.1.2). Catalysed by fumarate hydratase, class II: fumC (RPE78_11905).
* D-Glucose 1-phosphate <=> alpha-D-Glucose 6-phosphate (R00959, EC 5.4.2.2). Catalysed by phosphoglucomutase: RPE78_12125.
* alpha-D-Glucose 6-phosphate <=> beta-D-Glucose 6-phosphate (R02739, EC 5.3.1.9). Catalysed by glucose-6-phosphate isomerase: pgi (RPE78_11350).
* beta-D-Glucose 6-phosphate <=> D-Glucono-1,5-lactone 6-phosphate. beta-D-Glucose 6-phosphate + NADP+ <=> D-Glucono-1,5-lactone 6-phosphate + NADPH + H+ (R02736, EC 1.1.1.363, 1.1.1.49). Catalysed by glucose-6-phosphate 1-dehydrogenase: zwf (RPE78_11360).
* D-Glucono-1,5-lactone 6-phosphate <=> 6-Phospho-D-gluconate. D-Glucono-1,5-lactone 6-phosphate + H2O <=> 6-Phospho-D-gluconate (R02035, EC 3.1.1.31). Catalysed by 6-phosphogluconolactonase: pgl (RPE78_11355).
* beta-D-Glucose 6-phosphate <=> D-Glucono-1,5-lactone 6-phosphate. beta-D-Glucose 6-phosphate + NAD+ <=> D-Glucono-1,5-lactone 6-phosphate + NADH + H+ (R10907, EC 1.1.1.363). Catalysed by glucose-6-phosphate 1-dehydrogenase: zwf.
* alpha-D-Glucose 6-phosphate <=> beta-D-Fructose 6-phosphate (R02740, EC 5.3.1.9). Catalysed by glucose-6-phosphate isomerase: pgi.
* alpha-D-Glucose 6-phosphate <=> D-Fructose 6-phosphate (R13199, EC 5.3.1.9). Catalysed by glucose-6-phosphate isomerase: pgi.
* D-Glucose 1-phosphate <=> D-Glucose 6-phosphate (R08639, EC 5.4.2.2). Catalysed by phosphoglucomutase: RPE78_12125.
* D-Glucose 6-phosphate <=> D-Fructose 6-phosphate (R00771, EC 5.3.1.9). Catalysed by glucose-6-phosphate isomerase: pgi.
* myo-Inositol <=> 2,4,6/3,5-Pentahydroxycyclohexanone. myo-Inositol + NAD+ <=> 2,4,6/3,5-Pentahydroxycyclohexanone + NADH + H+ (R01183, EC 1.1.1.18). Catalysed by myo-inositol 2-dehydrogenase / D-chiro-inositol 1-dehydrogenase: iolG (RPE78_15605).
* L-Homoserine <=> O-Succinyl-L-homoserine. Succinyl-CoA + L-Homoserine <=> CoA + O-Succinyl-L-homoserine (R01777, EC 2.3.1.46). Catalysed by homoserine O-succinyltransferase/O-acetyltransferase: metA (RPE78_11455).
* Succinate <=> Succinyl-CoA. ATP + Succinate + CoA <=> ADP + Orthophosphate + Succinyl-CoA (R00405, EC 6.2.1.5). Catalysed by succinyl-CoA synthetase alpha subunit: sucD (RPE78_08230); succinyl-CoA synthetase beta subunit: sucC (RPE78_08235).
* Succinate <=> Fumarate. Quinone + Succinate <=> Hydroquinone + Fumarate (R02164, EC 1.3.5.1). Catalysed by succinate dehydrogenase flavoprotein subunit: sdhA (RPE78_08295); succinate dehydrogenase iron-sulfur subunit: RPE78_08305; succinate dehydrogenase cytochrome b subunit: sdhC (RPE78_08285); succinate dehydrogenase membrane anchor subunit: sdhD (RPE78_08290).
* L-Threonine <=> 2-Oxobutanoate. L-Threonine <=> 2-Oxobutanoate + Ammonia (R00996, EC 4.3.1.19). Catalysed by threonine dehydratase: ilvA.
* Fe-coproporphyrin III <=> Coproporphyrin III. Fe-coproporphyrin III + 2 H+ <=> Coproporphyrin III + Fe2+ (R11329, EC 4.99.1.9). Catalysed by protoporphyrin/coproporphyrin ferrochelatase: hemH.
* Aminofructose 6-phosphate <=> Iminoerythrose 4-phosphate. Aminofructose 6-phosphate + D-Ribose 5-phosphate <=> Iminoerythrose 4-phosphate + Sedoheptulose 7-phosphate (R06590, EC 2.2.1.1). Catalysed by transketolase: tkt.
* AMP <=> ADP. ATP + AMP <=> 2 ADP (R00127, EC 2.7.4.3). Catalysed by adenylate kinase: RPE78_03250.
* IMP <=> 1-(5'-Phosphoribosyl)-5-formamido-4-imidazolecarboxamide. IMP + H2O <=> 1-(5'-Phosphoribosyl)-5-formamido-4-imidazolecarboxamide (R01127, EC 3.5.4.10). Catalysed by phosphoribosylaminoimidazolecarboxamide formyltransferase / IMP cyclohydrolase: purH (RPE78_06645).
* IMP <=> Xanthosine 5'-phosphate. IMP + NAD+ + H2O <=> Xanthosine 5'-phosphate + NADH + H+ (R01130, EC 1.1.1.205). Catalysed by IMP dehydrogenase: guaB (RPE78_11485).
* Xanthosine 5'-phosphate <=> Xanthine. Xanthosine 5'-phosphate + Diphosphate <=> Xanthine + 5-Phospho-alpha-D-ribose 1-diphosphate (R02142, EC 2.4.2.22, 2.4.2.8). Catalysed by hypoxanthine phosphoribosyltransferase: hpt (RPE78_12510); xanthine phosphoribosyltransferase: gpt (RPE78_11105).
* Xanthosine 5'-phosphate <=> Xanthosine. Xanthosine 5'-phosphate + H2O <=> Xanthosine + Orthophosphate (R02719, EC 3.1.3.5). Catalysed by 5'/3'-nucleotidase: surE (RPE78_11020).
* Sulfate <=> Adenylyl sulfate. ATP + Sulfate <=> Diphosphate + Adenylyl sulfate (R00529, EC 2.7.7.4). Catalysed by bifunctional enzyme CysN/CysC: cysN (RPE78_15780); sulfate adenylyltransferase subunit 2: cysD (RPE78_15785).
* N-Acetylornithine <=> L-Ornithine. N-Acetylornithine + H2O <=> Acetate + L-Ornithine (R00669, EC 3.5.1.16). Catalysed by acetylornithine deacetylase: argE (RPE78_07825), argE (RPE78_14275).
* Ethanol <=> Acetaldehyde. Ethanol + NAD+ <=> Acetaldehyde + NADH + H+ (R00754, EC 1.1.1.1). Catalysed by alcohol dehydrogenase, propanol-preferring: adhP (RPE78_11400).
* 5-Phosphoribosylamine <=> 5-Phospho-alpha-D-ribose 1-diphosphate. 5-Phosphoribosylamine + Diphosphate + L-Glutamate <=> L-Glutamine + 5-Phospho-alpha-D-ribose 1-diphosphate + H2O (R01072, EC 2.4.2.14). Catalysed by amidophosphoribosyltransferase: purF (RPE78_00450).
* L-Leucine <=> 4-Methyl-2-oxopentanoate. L-Leucine + 2-Oxoglutarate <=> 4-Methyl-2-oxopentanoate + L-Glutamate (R01090, EC 2.6.1.42). Catalysed by branched-chain amino acid aminotransferase: RPE78_04190.
* Apo-[acyl-carrier protein] <=> Acyl-carrier protein. CoA + Apo-[acyl-carrier protein] <=> Adenosine 3',5'-bisphosphate + Acyl-carrier protein (R01625, EC 2.7.8.7). Catalysed by holo-[acyl-carrier protein] synthase: acpS (RPE78_03620).
* N-Acetylornithine <=> N-Acetyl-L-glutamate 5-semialdehyde. N-Acetylornithine + 2-Oxoglutarate <=> N-Acetyl-L-glutamate 5-semialdehyde + L-Glutamate (R02283, EC 2.6.1.11). Catalysed by acetylornithine/N-succinyldiaminopimelate aminotransferase: RPE78_04495.
* (R,R)-Butane-2,3-diol <=> (R)-Acetoin. (R,R)-Butane-2,3-diol + NAD+ <=> (R)-Acetoin + NADH + H+ (R02946, EC 1.1.1.4). Catalysed by meso-butanediol dehydrogenase / (S,S)-butanediol dehydrogenase / diacetyl reductase: RPE78_17930.
* (S,S)-Butane-2,3-diol <=> (S)-Acetoin. (S,S)-Butane-2,3-diol + NAD+ <=> (S)-Acetoin + NADH + H+ (R03707, EC 1.1.1.76). Catalysed by meso-butanediol dehydrogenase / (S,S)-butanediol dehydrogenase / diacetyl reductase: RPE78_17930.
* 5-Phosphoribosylamine <=> 5'-Phosphoribosylglycinamide. ATP + 5-Phosphoribosylamine + Glycine <=> ADP + Orthophosphate + 5'-Phosphoribosylglycinamide (R04144, EC 6.3.4.13). Catalysed by phosphoribosylamine---glycine ligase: purD (RPE78_01775).
* 5'-Phosphoribosylglycinamide <=> 5'-Phosphoribosyl-N-formylglycinamide. 10-Formyltetrahydrofolate + 5'-Phosphoribosylglycinamide <=> Tetrahydrofolate + 5'-Phosphoribosyl-N-formylglycinamide (R04325, EC 2.1.2.2). Catalysed by phosphoribosylglycinamide formyltransferase 1: purN (RPE78_10900).
* 5'-Phosphoribosyl-N-formylglycinamide <=> 2-(Formamido)-N1-(5'-phosphoribosyl)acetamidine. ATP + 5'-Phosphoribosyl-N-formylglycinamide + L-Glutamine + H2O <=> ADP + Orthophosphate + 2-(Formamido)-N1-(5'-phosphoribosyl)acetamidine + L-Glutamate (R04463, EC 6.3.5.3). Catalysed by phosphoribosylformylglycinamidine synthase subunit PurS: purS (RPE78_10710); phosphoribosylformylglycinamidine synthase subunit PurQ / glutaminase: purQ; phosphoribosylformylglycinamidine synthase subunit PurL: purL (RPE78_04950).
* 2-(Formamido)-N1-(5'-phosphoribosyl)acetamidine <=> Aminoimidazole ribotide. ATP + 2-(Formamido)-N1-(5'-phosphoribosyl)acetamidine <=> ADP + Orthophosphate + Aminoimidazole ribotide (R04208, EC 6.3.3.1). Catalysed by phosphoribosylformylglycinamidine cyclo-ligase: purM (RPE78_10905).
* 5-Carboxyamino-1-(5-phospho-D-ribosyl)imidazole <=> 1-(5-Phospho-D-ribosyl)-5-amino-4-imidazolecarboxylate (R07405, EC 5.4.99.18). Catalysed by 5-(carboxyamino)imidazole ribonucleotide mutase: purE (RPE78_02050).
* 1-(5'-Phosphoribosyl)-5-amino-4-(N-succinocarboxamide)-imidazole <=> 1-(5'-Phosphoribosyl)-5-amino-4-imidazolecarboxamide. 1-(5'-Phosphoribosyl)-5-amino-4-(N-succinocarboxamide)-imidazole <=> Fumarate + 1-(5'-Phosphoribosyl)-5-amino-4-imidazolecarboxamide (R04559, EC 4.3.2.2). Catalysed by adenylosuccinate lyase: purB (RPE78_00515).
* 1-(5'-Phosphoribosyl)-5-amino-4-imidazolecarboxamide <=> 1-(5'-Phosphoribosyl)-5-formamido-4-imidazolecarboxamide. 10-Formyltetrahydrofolate + 1-(5'-Phosphoribosyl)-5-amino-4-imidazolecarboxamide <=> Tetrahydrofolate + 1-(5'-Phosphoribosyl)-5-formamido-4-imidazolecarboxamide (R04560, EC 2.1.2.3). Catalysed by phosphoribosylaminoimidazolecarboxamide formyltransferase / IMP cyclohydrolase: purH.
* 2-Octaprenyl-6-methoxy-1,4-benzoquinone <=> 2-Octaprenyl-3-methyl-6-methoxy-1,4-benzoquinone. 2-Octaprenyl-6-methoxy-1,4-benzoquinone + S-Adenosyl-L-methionine <=> 2-Octaprenyl-3-methyl-6-methoxy-1,4-benzoquinone + S-Adenosyl-L-homocysteine (R04990). Catalysed by demethylmenaquinone methyltransferase / 2-methoxy-6-polyprenyl-1,4-benzoquinol methylase: ubiE.
* 2-Octaprenyl-3-methyl-5-hydroxy-6-methoxy-1,4-benzoquinone <=> Ubiquinone-8. 2-Octaprenyl-3-methyl-5-hydroxy-6-methoxy-1,4-benzoquinone + S-Adenosyl-L-methionine <=> Ubiquinone-8 + S-Adenosyl-L-homocysteine (R05614, EC 2.1.1.64). Catalysed by 2-polyprenyl-6-hydroxyphenyl methylase / 3-demethylubiquinone-9 3-methyltransferase: ubiG.
* meso-2,3-Butanediol <=> (R)-Acetoin. meso-2,3-Butanediol + NAD+ <=> (R)-Acetoin + NADH + H+ (R10505, EC 1.1.1.-). Catalysed by meso-butanediol dehydrogenase / (S,S)-butanediol dehydrogenase / diacetyl reductase: RPE78_17930.
* UDP-glucose <=> D-Glucose 1-phosphate. UTP + D-Glucose 1-phosphate <=> Diphosphate + UDP-glucose (R00289, EC 2.7.7.9). Catalysed by UTP--glucose-1-phosphate uridylyltransferase: galU (RPE78_07800).
* alpha,alpha'-Trehalose 6-phosphate <=> alpha,alpha-Trehalose. alpha,alpha'-Trehalose 6-phosphate + H2O <=> alpha,alpha-Trehalose + Orthophosphate (R02778, EC 3.1.3.12). Catalysed by trehalose 6-phosphate phosphatase: otsB (RPE78_06210).
* Enzyme N6-(dihydrolipoyl)lysine + NAD+ <=> Enzyme N6-(lipoyl)lysine + NADH + H+ (R07618, EC 1.8.1.4). Catalysed by dihydrolipoyl dehydrogenase: lpdA.

## Other genes on the map
* plsX (RPE78_01105): phosphate acyltransferase [K03621; EC 2.3.1.274]

## Modules complete in this genome
* Valine/isoleucine biosynthesis, pyruvate => valine / 2-oxobutanoate => isoleucine (M00019)
* Cysteine biosynthesis, serine => cysteine (M00021)
* Shikimate pathway, phosphoenolpyruvate + erythrose-4P => chorismate (M00022)
* Tryptophan biosynthesis, chorismate => tryptophan (M00023)
* C10-C20 isoprenoid biosynthesis, bacteria (M00364)
* Glyoxylate cycle (M00012)
* C5 isoprenoid biosynthesis, non-mevalonate pathway (M00096)
* Leucine biosynthesis, 2-oxoisovalerate => 2-oxoisocaproate (M00432)
* dTDP-L-Rha biosynthesis, Glc-1P => dTDP-L-Rha (M00793)
